Beta-alanine metabolism in Staphylococcus aureus M0235
Subsystem of AGORA2 Staphylococcus aureus M0235, a genome-scale metabolic model of Staphylococcus aureus M0235, version 2.01. It holds 4 reactions and 3 genes.

reaction | equation | compartment | EC | gene rule | PMID
Aminobutyraldehyde Dehydrogenase | 4-Aminobutanal + H2O + NAD+ => 4-Aminobutanoate + 2 H+ + NADH | cytosol | 1.2.1.-, 1.2.1.19, 1.2.1.3 | UGI_RS16085 or UGI_RS16970 | -
4-Aminobutyraldehyde:nad[c]+ oxidoreductase | 4-Aminobutanal + H2O + NADP+ <=> 4-Aminobutanoate + 2 H+ + NADPH | cytosol | 1.2.1.3 | UGI_RS16085 or UGI_RS16970 | -
Aspartate 1-Decarboxylase | L-aspartate + H+ => beta-alanine + CO2 | cytosol | 4.1.1.11, 4.1.1.15 | 1158517.3.429.peg | -
Beta-Aminopropion Aldehyde:NAD+ Oxidoreductase | beta-Aminopropion aldehyde + H2O + NAD+ => beta-alanine + 2 H+ + NADH | cytosol | - | UGI_RS16970 or UGI_RS16085 | -